Aromatic Compound degradation in an organism or community that the file does not name
Subsystem of SRR9206510.asm1 (Gibbons-Lab/2021_microbiome_course_data), a genome-scale metabolic model of an organism or community that the file does not name. It holds 6 reactions and 3 genes.
The model file names no subsystems; reactions are grouped by the subsystem or pathway that their identifiers have in BiGG, VMH, KEGG or MetaCyc, so a group may be only a fragment of its pathway.

- ATP + Benzoate + CoA + 4 H+ -> AMP + Benzoyl-CoA + Diphosphate in the cytosol. Benzoate CoA ligase (EC 6.2.1.25), encoded by k141_164_74.
- CoA + 4 H+ + O-Succinylbenzoyl-CoA <-> Benzoyl-CoA + Succinyl-CoA in the cytosol. Benzoylsuccinyl-CoA thiolase, no gene assigned.
- Benzoate + 4 H+ + Succinyl-CoA <-> Benzoyl-CoA + Succinate in the cytosol. Succinyl:benzoate CoA transferase, encoded by k141_63_12.
- 4-Hydroxybenzoate + Succinyl-CoA <-> 4 hydroxybenoyl CoA + Succinate in the cytosol. Succinyl:4-hydroxybenzoate CoA transferase, encoded by k141_63_12.
- 4-Hydroxybenzoate + ATP + CoA -> 4 hydroxybenoyl CoA + AMP + Diphosphate in the cytosol. 4-hydroxybenzoate--coenzyme A ligase (EC 6.2.1.27), encoded by k141_164_74.
- (Hydroxymethylphenyl)succinyl-CoA + NAD+ <-> H+ + NADH + O-Succinylbenzoyl-CoA in the cytosol. 2-[hydroxy(phenyl)methyl]-succinyl-CoA dehydrogenase, encoded by k141_63_57.